KBase model GCF_000007925.1: Inorganic Ion Transport and Metabolism
Organism: Prochlorococcus marinus subsp. marinus str. CCMP1375
6 reactions and 9 genes.
The model file names no subsystems; reactions are grouped by the subsystem or pathway that their identifiers have in BiGG, VMH, KEGG or MetaCyc, so a group may be only a fragment of its pathway.

reaction | equation | compartment | EC | gene rule | PMID
rxn05516_c0: Cadmium-translocating P-type ATPase | H2O [cytosol] + ATP [cytosol] + Cd2+ [cytosol] → ADP [cytosol] + Phosphate [cytosol] + H+ [cytosol] + Cd2+ [extracellular space] | several | 3.6.3.3, 3.6.3.46, 3.A.3.-.- | Pro_0153 | -
rxn05145_c0: phosphate-transporting ATPase | H2O [cytosol] + ATP [cytosol] + Phosphate [extracellular space] ⇌ ADP [cytosol] + 2 Phosphate [cytosol] + H+ [cytosol] | several | 3.6.3.27, 3.A.1.7.-, 7.3.2.1 | Pro_0597 and Pro_0596 and Pro_1575 and Pro_0598 and Pro_1533 | -
rxn05150_c0: zinc transport via ABC system | H2O [cytosol] + ATP [cytosol] + Zn2+ [extracellular space] → ADP [cytosol] + Phosphate [cytosol] + Zn2+ [cytosol] + H+ [cytosol] | several | 3.A.1.15.-, 7.2.2.s | Pro_1503 and Pro_1501 and Pro_1504 | -
rxn05195_c0: ATP phosphohydrolase (ferric-ion-transporting) | H2O [cytosol] + ATP [cytosol] + fe3 [extracellular space] → ADP [cytosol] + Phosphate [cytosol] + H+ [cytosol] + fe3 [cytosol] | several | 3.6.3.30, 7.2.2.e | - | -
rxn10343_c0: Mercury (Hg+2) ABC transporter | H2O [cytosol] + ATP [cytosol] + Hg2+ [cytosol] → ADP [cytosol] + Phosphate [cytosol] + H+ [cytosol] + Hg2+ [extracellular space] | several | - | Pro_0153 | -
rxn08688_c0: Hydrogen sulfide oxidation | Sulfate + H+ → 2 O2 + H2S | cytosol | - | - | -